Cardiolipin Biosynthesis CL(12:0/13:0/17:0/i-22:0) (SMP0263966)

Organism: Mus musculus
Category: Metabolite Pathway / Metabolic

Description
Cardiolipin (CL) is an important component of the inner mitochondrial membrane where it constitutes about 20% of the total lipid composition. It is essential for the optimal function of numerous enzymes that are involved in mitochondrial energy metabolism (Wikipedia). Cardiolipin biosynthesis occurs mainly in the mitochondria, but there also exists an alternative synthesis route for CDP-diacylglycerol that takes place in the endoplasmic reticulum. This second route may supplement this pathway. All membrane-localized enzymes are coloured dark green in the image. First, dihydroxyacetone phosphate (or glycerone phosphate) from glycolysis is used by the cytosolic enzyme glycerol-3-phosphate dehydrogenase [NAD(+)] to synthesize sn-glycerol 3-phosphate. Second, the mitochondrial outer membrane enzyme glycerol-3-phosphate acyltransferase esterifies an acyl-group to the sn-1 position of sn-glycerol 3-phosphate to form 1-acyl-sn-glycerol 3-phosphate (lysophosphatidic acid or LPA). Third, the enzyme 1-acyl-sn-glycerol-3-phosphate acyltransferase converts LPA into phosphatidic acid (PA or 1,2-diacyl-sn-glycerol 3-phosphate) by esterifying an acyl-group to the sn-2 position of the glycerol backbone. PA is then transferred to the inner mitochondrial membrane to continue cardiolipin synthesis. Fourth, magnesium-dependent phosphatidate cytidylyltransferase catalyzes the conversion of PA into CDP-diacylglycerol. Fifth, CDP-diacylglycerol--glycerol-3-phosphate 3-phosphatidyltransferase synthesizes phosphatidylglycerophosphate (PGP). Sixth, phosphatidylglycerophosphatase and protein-tyrosine phosphatase dephosphorylates PGP to form phosphatidylglycerol (PG). Last, cardiolipin synthase catalyzes the synthesis of cardiolipin by transferring a phosphatidyl group from a second CDP-diacylglycerol to PG. It requires a divalent metal cation cofactor.

References
PMID 3027100, PMID 3755721, PMID 3015943, PMID 1721057, PMID 16682971, PMID 16141072